A KEGG organism pathway
Organism: Ehrlichia chaffeensis Heartland (Prokaryotes > Bacteria > Alphaproteobacteria > Ehrlichia)
Genes are placed on KEGG's reference pathway by orthology. The organism may not use every step.

[Genes]
- ECHHL_0723: malonyl-CoA decarboxylase family protein [K01578; EC 4.1.1.9]
- icd (ECHHL_0069): isocitrate dehydrogenase [K00031; EC 1.1.1.42]
- sodB (ECHHL_0428): superoxide dismutase [K04564; EC 1.15.1.1]

Name of this pathway: Peroxisome - Ehrlichia chaffeensis Heartland
KEGG pathway echa04146
Class: Cellular Processes > Transport and catabolism

Peroxisomes are essential organelles that play a key role in redox signalling and lipid homeostasis. They contribute to many crucial metabolic processes such as fatty acid oxidation, biosynthesis of ether lipids and free radical detoxification. The biogenesis of peroxisomes starts with the early peroxins PEX3, PEX16 and PEX19 and proceeds via several steps. The import of membrane proteins into peroxisomes needs PEX19 for recognition, targeting and insertion via docking at PEX3. Matrix proteins in the cytosol are recognized by peroxisomal targeting signals (PTS) and transported to the docking complex at the peroxisomal membrane. Peroxisomes' deficiencies lead to severe and often fatal inherited peroxisomal disorders (PD). PDs are usually classified in two groups. The first group is disorders of peroxisome biogenesis which include Zellweger syndrome, and the second group is single peroxisomal enzyme deficiencies.
